Folate metabolism in Acinetobacter baumannii ABNIH11
Subsystem of AGORA2 Acinetobacter baumannii ABNIH11, a genome-scale metabolic model of Acinetobacter baumannii ABNIH11, version 2.01. It holds 23 reactions and 21 genes.

- chorismate + L-glutamine → 4-amino-4-deoxychorismate + L-glutamate in the cytosol. 4-amino-4-deoxychorismate synthase (EC 2.6.1.85), encoded by 1094475.3.1267_21.peg or 1094475.3.1571_22.peg.
- 4-amino-4-deoxychorismate → 4-Aminobenzoate + H+ + Pyruvate in the cytosol. 4-aminobenzoate synthase (EC 4.1.3.38), encoded by 1094475.3.2715.peg.
- 2-Amino-4-hydroxy-6-hydroxymethyl-7,8-dihydropteridine diphosphate + 4-Aminobenzoate → Dihydropteroate + Diphosphate in the cytosol. dihydropteroate synthase (EC 2.5.1.15), encoded by 1094475.3.2624.peg or 1094475.3.3728.peg.
- ATP + Dihydropteroate + L-glutamate → ADP + 7,8-Dihydrofolate + H+ + phosphate in the cytosol. dihydrofolate synthase (EC 6.3.2.12), encoded by 1094475.3.951_11_19.peg.
- 7,8-Dihydrofolate + NADP+ ⇌ Folate + NADPH in the cytosol. dihydrofolate reductase (EC 1.5.1.3), encoded by ABNIH11_RS27615 or ABNIH11_RS32525.
- 7,8-Dihydrofolate + H+ + NADPH ⇌ NADP+ + 5,6,7,8-Tetrahydrofolate in the cytosol. Dihydrofolate Reductase (EC 1.5.1.3), encoded by 1094475.3.1396_12.peg.
- ATP + L-glutamate + 5,6,7,8-Tetrahydrofolate → ADP + H+ + phosphate + Tetrahydrofolyl-[Glu](2) in the cytosol. TetrahydrofolateL-glutamate gamma-ligase (ADP-forming) (EC 6.3.2.17), encoded by 1094475.3.951_11_19.peg.
- 10-Formyltetrahydrofolate + ATP + 4 L-glutamate → 10-formyltetrahydrofolate-[Glu](5) + ADP + 3 H2O + H+ + phosphate in the cytosol. Folylpolyglutamate Synthetase (10Fthf) (EC 6.3.2.17), encoded by ABNIH11_RS25485 and ABNIH11_RS25485.
- 7,8-dihydroneopterin 3-triphosphate(4-) + 3 H2O → Dihydroneopterin + 2 H+ + 3 phosphate in the cytosol. alkaline phosphatase (Dihydroneopterin) (EC 3.1.3.1), encoded by ABNIH11_RS27580.
- Dihydroneopterin → 2-Amino-4-hydroxy-6-hydroxymethyl-7,8-dihydropteridine + glycolaldehyde in the cytosol. dihydroneopterin aldolase (EC 4.1.2.25), encoded by 1094475.3.1286_7.peg.
- 2-Amino-4-hydroxy-6-hydroxymethyl-7,8-dihydropteridine + ATP → 2-Amino-4-hydroxy-6-hydroxymethyl-7,8-dihydropteridine diphosphate + AMP + H+ in the cytosol. 2-amino-4-hydroxy-6-hydroxymethyldihydropteridine diphosphokinase (EC 2.7.6.3), encoded by 1094475.3.1285.peg or 1094475.3.214.peg.
- meso-2,6-Diaminoheptanedioate + H2O + NADP+ ⇌ H+ + L-2-Amino-6-oxopimelate + NADPH + Ammonium in the cytosol. Meso-diaminopimelate D-dehydrogenase (EC 1.4.1.16), encoded by 1094475.3.687.peg.
- 7,8-dihydroneopterin 3-triphosphate(4-) + H2O → Dihydroneopterin monophosphate + H+ + Diphosphate in the cytosol. Dihydroneopterin triphosphate pyrophosphatase (EC 3.6.1.-), no gene assigned.
- Dihydroneopterin monophosphate + H2O → Dihydroneopterin + phosphate in the cytosol. Dihydroneopterin monophosphate dephosphorylase (EC 3.6.1.-), no gene assigned.
- 5-formyltetrahydrofolate(2-) + ATP → ADP + 5,10-Methenyltetrahydrofolate + phosphate in the cytosol. 5-Formethyltetrahydrofolate Cyclo-Ligase (EC 6.3.3.2), encoded by ABNIH11_RS36445.
- H2O + 5,10-Methenyltetrahydrofolate ⇌ 10-Formyltetrahydrofolate + H+ in the cytosol. Methenyltetrahydrofolate Cyclohydrolase (EC 3.5.4.9), encoded by ABNIH11_RS33570 and ABNIH11_RS33570.
- 10-Formyltetrahydrofolate + H2O → Formate + H+ + 5,6,7,8-Tetrahydrofolate in the cytosol. formyltetrahydrofolate deformylase (EC 3.5.1.10), encoded by ABNIH11_RS27645.
- 5,10-Methylenetetrahydrofolate + NADP+ ⇌ 5,10-Methenyltetrahydrofolate + NADPH in the cytosol. Methylenetetrahydrofolate Dehydrogenase (NADP) (EC 1.5.1.5), encoded by ABNIH11_RS33570 and ABNIH11_RS33570.
- 5-Methyltetrahydrofolate + NADP+ ⇌ 2 H+ + 5,10-Methylenetetrahydrofolate + NADPH in the cytosol. methylenetetrahydrofolate reductase NADPH2 (EC 1.5.1.20), encoded by ABNIH11_RS30960 or ABNIH11_RS26170.
- GTP + H2O → Formamidopyrimidine nucleoside triphosphate in the cytosol. GTP 7, 8-8, 9-Dihydrolase (EC 3.5.4.16), encoded by ABNIH11_RS27045.
- Formamidopyrimidine nucleoside triphosphate + H2O → 2,5-Diaminopyrimidine nucleoside triphosphate + Formate + H+ in the cytosol. Formamidopyrimidine Nucleoside Triphosphate 7, 8-8, 9-Dihydrolase (EC 3.5.4.16), encoded by ABNIH11_RS27045.
- 2,5-Diaminopyrimidine nucleoside triphosphate → 2,5-Diamino-6-(5-triphosphoryl-3,4-trihydroxy-2-oxopentyl)- amino-4-oxopyrimidine in the cytosol. GTP 7, 8-8, 9-Dihydrolase (EC 3.5.4.16), encoded by ABNIH11_RS27045.
- 7,8-dihydroneopterin 3-triphosphate(4-) + H2O → 2,5-Diamino-6-(5-triphosphoryl-3,4-trihydroxy-2-oxopentyl)- amino-4-oxopyrimidine in the cytosol. 2-Amino-4-Hydroxy-6- (Erythro-1, 2, 3-Trihydroxypropyl) Dihydropteridine Triphosphate 7, 8-8, 9-Dihydrolase (EC 3.5.4.16), encoded by ABNIH11_RS27045.